1798.4 (emmamglass/ProbioticsAndWomensHealth): D-Glutamine and D-glutamate metabolism
Organism: Mycobacterium triviale
4 reactions and 6 genes.
The model file names no subsystems; reactions are grouped by the subsystem or pathway that their identifiers have in BiGG, VMH, KEGG or MetaCyc, so a group may be only a fragment of its pathway.
Identifiers like mmal:CKJ54_06845 are KEGG genes, often of other species, which seem to stand in for this genome's matching genes.

- L-Glutamate ⇌ D-Glutamate in the cytosol. Glutamate Racemase (EC 5.1.1.3), encoded by mmal:CKJ54_06845.
- UDP-N-acetylmuramoyl-L-alanine + D-Glutamate + ATP → UDP-N-acetylmuramoyl-L-alanyl-D-glutamate + ADP + Phosphate + H+ in the cytosol. UDP-N-acetylmuramoyl-L-alanine:D-glutamate ligase(ADP-forming) (EC 6.3.2.9), encoded by mkr:MKOR_05640 or cxe:FOB82_00705.
- UDP-MurNAc + ATP + L-Alanine → ADP + Phosphate + H+ + UDP-N-acetylmuramoyl-L-alanine in the cytosol. UDP-N-acetylmuramate:L-alanine ligase (ADP-forming) (EC 6.3.2.8), encoded by ndk:I601_2734 or mkr:MKOR_05670.
- D-Glutamine + H2O → NH3 + D-Glutamate in the cytosol. D-Glutamine amidohydrolase (EC 3.5.1.2, 3.5.1.35, 3.5.1.38), encoded by mkr:MKOR_08560.

Genes: mkr:MKOR_05640, cxe:FOB82_00705, mmal:CKJ54_06845, ndk:I601_2734, mkr:MKOR_05670, mkr:MKOR_08560